Pyrimidine catabolism in Pseudomonas putida KT2440
Subsystem of m9-EX_ser__L_e:14.88Context_Model (extrevaro/e-merlin), a genome-scale metabolic model of Pseudomonas putida KT2440. It holds 5 reactions and 5 genes.
The model file names no subsystems; reactions are grouped by the subsystem or pathway that their identifiers have in BiGG, VMH, KEGG or MetaCyc, so a group may be only a fragment of its pathway.

reaction | equation | compartment | EC | gene rule | PMID
Dihydropyrimidinase (5,6-dihydrouracil) | 5,6-dihydrouracil + H2O → N-Carbamoyl-beta-alanine + H+ | cytosol | 3.5.2.2 | PP_4036 | -
B-ureidopropionase | N-Carbamoyl-beta-alanine + 2 H+ + H2O → Beta-Alanine + CO2 + Ammonium | cytosol | 3.5.1.6 | PP_0614 or PP_4034 | -
Dihydropyrimidinase (dihydrothymine) | 5,6-Dihydrothymine + H2O → 3-Ureidoisobutyrate + H+ | cytosol | 3.5.2.2 | PP_4036 | -
Dihydrouracil dehydrogenase (NADP) | 5,6-dihydrouracil + Nicotinamide adenine dinucleotide phosphate ⇌ H+ + Nicotinamide adenine dinucleotide phosphate - reduced + Uracil | cytosol | 1.3.1.2 | PP_4037 and PP_4038 | -
Dihydrothymin dehydrogenase (NADP) | 5,6-Dihydrothymine + Nicotinamide adenine dinucleotide phosphate ⇌ H+ + Nicotinamide adenine dinucleotide phosphate - reduced + Thymine C5H6N2O2 | cytosol | 1.3.1.2 | PP_4037 and PP_4038 | -